AGORA 1.03 Mycobacterium fortuitum subsp. fortuitum DSM 46621, a genome-scale metabolic model of Mycobacterium fortuitum subsp. fortuitum DSM 46621: subsystems with one or two reactions

Polycyclic aromatic hydrocarbon degradation
- 1-Hydroxy-2-naphthoate + 2 H+ + NADH + O2 <-> 1,2-Naphthalenediol + CO2 + H2O + NAD+ in the cytosol. Salicylate hydroxylase (EC 1.14.13.1), encoded by g.25575.CDS.2673 or g.25575.CDS.3243 or g.25575.CDS.4678.
- H+ + NADH + O2 + Salicylic acid, o-Hydroxybenzoic acid <-> Catechol + CO2 + H2O + NAD+ in the cytosol. salicylate,NADH:oxygen oxidoreductase (1-hydroxylating, decarboxylating), encoded by g.25575.CDS.2673 or g.25575.CDS.4678 or g.25575.CDS.3243.

Bile acid metabolism
- Cholate [extracellular space] + NAD+ [cytosol] <-> 3-Dehydrocholate [extracellular space] + H+ [cytosol] + NADH [cytosol]. 3-alpha hydroxysteroid dehydrogenase, NAD+ dependent, cholate specific, encoded by 1214102.3.peg.310 or 1214102.3.peg.4679.
- chenodeoxycholate [extracellular space] + NAD+ [cytosol] <-> 3-Dehydrochenodeoxycholate [extracellular space] + H+ [cytosol] + NADH [cytosol]. 3-alpha hydroxysteroid dehydrogenase, NAD+ dependent, chenodeoxycholate specific, encoded by 1214102.3.peg.310 or 1214102.3.peg.4679.

Benzoate degradation
- 2-Carboxy-2,5-dihydro-5-oxofuran-2-acetate + H+ -> 5-Oxo-4,5-dihydrofuran-2-acetate + CO2 in the cytosol. 4-carboxymuconolactone decarboxylase (EC 4.1.1.44), encoded by g.25575.CDS.1761 or g.25575.CDS.1208 or g.25575.CDS.1242 or g.25575.CDS.685.
- 5-Oxo-4,5-dihydrofuran-2-acetate + H2O -> 3-Oxoadipate + H+ in the cytosol. 3-oxoadipate enol-lactone hydrolase (EC 3.1.1.24), encoded by g.25575.CDS.2680 or g.25575.CDS.1875 or g.25575.CDS.3415.

Others
- NG,NG-Dimethyl-L-arginine + H2O <-> L-citrulline + Dimethylamine in the cytosol. NG,NG-Dimethyl-L-arginine dimethylamidohydrolase, encoded by g.25575.CDS.4313.
- H2O + Peptide-L-methionine + Oxidized thioredoxin <-> Peptide-L-methionine (R)-S-oxide + Reduced thioredoxin in the cytosol. Peptide-methionine thioredoxin-disulfide S-oxidoreductase, encoded by g.25575.CDS.2462.

Nucleotide sugar metabolism
- dTTP + D-Glucose 1-phosphate + H+ -> dTDP-glucose(2-) + Diphosphate in the cytosol. Glucose-1-Phosphate Thymidylyltransferase (EC 2.7.7.24), encoded by g.25575.CDS.3575.
- dTDP-glucose(2-) -> dTDP-4-dehydro-6-deoxy-alpha-D-glucose(2-) + H2O in the cytosol. DTDPglucose 4, 6-Dehydratase (EC 4.2.1.46), encoded by g.25575.CDS.4924.

tRNA Charging
- L-Glutamyl-tRNA(Glu) + H+ + NADPH -> L-Glutamate 1-semialdehyde + NADP+ + tRNA (Glu) in the cytosol. glutamyl-tRNA reductase (EC 1.2.1.70), encoded by g.25575.CDS.1730.
- ATP + L-glutamate(1-) + tRNA (Glu) -> AMP + L-Glutamyl-tRNA(Glu) + Diphosphate in the cytosol. Glutamyl-tRNA synthetase (EC 6.1.1, 6.1.1.17, 6.1.1.24), encoded by g.25575.CDS.1345.

Tetrahydrobiopterin metabolism
- GTP + H2O -> 7,8-dihydroneopterin 3-triphosphate(4-) + Formate + H+ in the cytosol. GTP Cyclohydrolase I (EC 3.5.4.16), encoded by 1214102.3.peg.5883.
- 4a-hydroxytetrahydrobiopterin -> 6,7-dihydrobiopterin + H2O in the cytosol. Tetrahydrobiopterin-4A-Carbinolamine Dehydratase, encoded by g.25575.CDS.4773 or g.25575.CDS.1475.

Biosynthesis of siderophore group nonribosomal peptides
- H2O + Isochorismate -> 2,3-Dihydro-2,3-dihydroxybenzoate + pyruvate in the cytosol. isochorismatase (EC 3.3.2.1), encoded by g.25575.CDS.5933 or g.25575.CDS.4039 or g.25575.CDS.2896 or g.25575.CDS.4841.

Taurine and hypotaurine metabolism
- L-cysteate(1-) + H+ -> CO2 + Taurine in the cytosol. 3-Sulfoalanine Carboxy-Lyase (EC 4.1.1.15, 4.1.1.29), encoded by g.25575.CDS.5273.

Methane metabolism
- Reduced coenzyme F420 + 5,10-Methylenetetrahydromethanopterin <-> Coenzyme F420 + 5-Methyl-5,6,7,8-tetrahydromethanopterin in the cytosol. 5,10-Methylenetetrahydromethanopterin:coenzyme-F420 oxidoreductase, encoded by g.25575.CDS.223.

Squalene and cholesterol synthesis
- ATP + (R)-mevalonate -> (R)-5-phosphonatomevalonate(3-) + ADP + H+ in the cytosol. Mevalonate Kinase (ATP) Cytosol, encoded by g.25575.CDS.386.

O-Glycan degradation
- GT1b + H2O -> N-acetylneuraminate + GD1b in the cytosol. Sialidase, Cytosol (Neu2), encoded by g.25575.CDS.3751.

Vitamin A metabolism
- NAD+ + All-trans-Retinol <-> H+ + NADH + All-trans-Retinal in the cytosol. Retinol Dehydrogenase (All-Trans) (EC 1.1.1.1, 1.1.1.105), encoded by g.25575.CDS.4726 or g.25575.CDS.327 or g.25575.CDS.508 or g.25575.CDS.3131 or g.25575.CDS.280 or g.25575.CDS.1100 or g.25575.CDS.5086 or g.25575.CDS.2960 or g.25575.CDS.2424 or g.25575.CDS.1302 or g.25575.CDS.1018 or g.25575.CDS.194 or g.25575.CDS.372 or g.25575.CDS.5985 or g.25575.CDS.5038 or g.25575.CDS.938 or g.25575.CDS.74 or g.25575.CDS.5843.

Bile acid synthesis
- choloyl-CoA(4-) + H2O -> Cholate + CoA + H+ in the cytosol. Palmitoyl Coenzyme A Hydrolase, encoded by g.25575.CDS.5795.
- NAD+ + 5beta-cholestane-3alpha,7alpha,26-triol <-> H+ + NADH + 3alpha,7alpha-dihydroxy-5beta-cholestan-26-al in the cytosol. Alcohol Dehydrogenase Bile Acid Biosynthesis, encoded by g.25575.CDS.5985 or g.25575.CDS.5038 or g.25575.CDS.938 or g.25575.CDS.74 or g.25575.CDS.5843 or g.25575.CDS.1100 or g.25575.CDS.5086 or g.25575.CDS.2960 or g.25575.CDS.2424 or g.25575.CDS.1302 or g.25575.CDS.372 or g.25575.CDS.194 or g.25575.CDS.1018 or g.25575.CDS.327 or g.25575.CDS.508 or g.25575.CDS.3131 or g.25575.CDS.280 or g.25575.CDS.4726.

Selenoamino acid metabolism
- H2O + Se-Adenosylselenohomocysteine -> Adenosine + Selenohomocysteine in the cytosol. Se-Adenosylselenohomocysteine Hydrolase (EC 3.3.1.1), encoded by g.25575.CDS.5933 or g.25575.CDS.4039 or g.25575.CDS.2896 or g.25575.CDS.4841.
- Selenohomocysteine + L-serine -> H2O + Selenocystathionine in the cytosol. Selanocystathionine Beta-Synthase (EC 4.2.1.22), encoded by g.25575.CDS.5640.

Steroid metabolism
- 3beta-hydroxyandrost-5-en-17-one 3-sulfate(1-) + H2O -> 3beta-hydroxyandrost-5-en-17-one + H+ + sulfate in the cytosol. Steryl-Sulfatase (EC 3.1.6.2), encoded by g.25575.CDS.300.

Plant polysaccharide degradation
- H2O + Sucrose -> D-Fructose + D-glucose in the cytosol. sucrose hydrolyzing enzyme (EC 2.4.1.10, 2.4.1.4, 2.4.1.9), encoded by g.25575.CDS.1884.

CoA catabolism
- N-[(R)-pantothenoyl]-L-cysteinate + ATP <-> N-((R)-4-Phosphopantothenoyl)-L-cysteine + ADP + H+ in the cytosol. ATP:Pantothenate 4-Phosphotransferase (EC 2.7.1.33), encoded by g.25575.CDS.1366 or g.25575.CDS.3163.